Biosynthesis of unsaturated fatty acids in Klebsiella oxytoca
Subsystem of 571.706 (emmamglass/ProbioticsAndWomensHealth), a genome-scale metabolic model of Klebsiella oxytoca. It holds 3 reactions and 15 genes.
The model file names no subsystems; reactions are grouped by the subsystem or pathway that their identifiers have in BiGG, VMH, KEGG or MetaCyc, so a group may be only a fragment of its pathway.
Identifiers like mphl:MPHLCCUG_04234 are KEGG genes, often of other species, which seem to stand in for this genome's matching genes.

- 3-Oxostearoyl-CoA + NADPH + H+ <=> 3-Hydroxystearoyl-CoA + NADP in the cytosol. rxn07573 (EC 1.1.1.-), encoded by mphl:MPHLCCUG_04234 or plw:D5F53_31075 or kom:HR38_15825 or roo:G5S37_26990 or kox:KOX_02015 or koc:AB185_20925 or koe:A225_4628 or cohn:KCTCHS21_61360 or talb:FTW19_20795 or gal:A0U94_00240 or koe:A225_2128 or dwd:DSCW_59070 or erf:FIU90_09085.
- (6Z,9Z,12Z,15Z,18Z,21Z)-3-Hydroxytetracosahexa-6,9,12,15,18,21- enoyl-CoA <=> (2E,6Z,9Z,12Z,15Z,18Z,21Z)-Tetracosahepta-2,6,9,12,15,18,21-enoyl- CoA + H2O in the cytosol. rxn07725 (EC 4.2.1.-), encoded by kok:KONIH1_01305 or kok:KONIH1_20865.
- (6Z,9Z,12Z,15Z,18Z)-3-Hydroxytetracosapenta-6,9,12,15,18-enoyl-CoA <=> (2E,6Z,9Z,12Z,15Z,18Z)-Tetracosahexa-2,6,9,12,15,18-enoyl-CoA + H2O in the cytosol. rxn07741 (EC 4.2.1.-), encoded by kok:KONIH1_01305 or kok:KONIH1_20865.

Genes: mphl:MPHLCCUG_04234, plw:D5F53_31075, kom:HR38_15825, roo:G5S37_26990, kox:KOX_02015, koc:AB185_20925, koe:A225_4628, cohn:KCTCHS21_61360, talb:FTW19_20795, gal:A0U94_00240, koe:A225_2128, dwd:DSCW_59070, erf:FIU90_09085, kok:KONIH1_01305, kok:KONIH1_20865